blankName (saracardoso/Metabolic_Models): Leukotriene metabolism (part 2 of 2)
Organism: Homo sapiens
169 reactions and 205 genes.

83. MAR01163, EC 4.2.1.17
   5-oxo-12(R)-hydroxy-eicosa-(2E,8E,10E,14Z)-tetraenoyl-CoA + H2O → 3(S),12(R)-dihydroxy-5-oxo-eicosa-(8E,10E,14Z)-trienoyl-CoA  (mitochondria)
   Genes: HADHA and EHHADH and ECHS1
   Evidence: PMID 7649996

84. MAR01165, EC 1.1.1.35, 1.1.1.211
   3(S),12(R)-dihydroxy-5-oxo-eicosa-(8E,10E,14Z)-trienoyl-CoA + NAD+ → 3,5-dioxo-12(R)-hydroxy-eicosa-(8E,10E,14Z)-trienoyl-CoA + H+ + NADH  (mitochondria)
   Genes: HSD17B10 and HADHA and HADH
   Evidence: PMID 7649996

85. MAR01167, EC 2.3.1.16, 1.1.1.211
   3,5-dioxo-12(R)-hydroxy-eicosa-(8E,10E,14Z)-trienoyl-CoA + CoA → 3-oxo-10(R)-hydroxy-octadeca-(6E,8E,12Z)-trienoyl-CoA + acetyl-CoA  (mitochondria)
   Genes: HADHA and HADHB and ACAA2
   Evidence: PMID 7649996

86. MAR01170, EC 3.1.2.2
   3-oxo-10(R)-hydroxy-octadeca-(6E,8E,12Z)-trienoyl-CoA + H2O → 3-oxo-10(R)-hydroxy-octadeca-(6E,8E,12Z)-trienoate + CoA + H+  (mitochondria)
   Genes: ACOT7 or ACOT2 or BAAT or ACOT4 or ACOT1 or ACOT6
   Evidence: PMID 11673457

87. MAR01162, EC 1.3.3.6
   5-oxo-12(R)-hydroxy-eicosa-(8E,10E,14Z)-trienoyl-CoA + O2 → 5-oxo-12(R)-hydroxy-eicosa-(2E,8E,10E,14Z)-tetraenoyl-CoA + H2O2  (peroxisome)
   Genes: ACOX3 or ACOX1
   Evidence: PMID 7649996

88. MAR01164, EC 4.2.1.17
   5-oxo-12(R)-hydroxy-eicosa-(2E,8E,10E,14Z)-tetraenoyl-CoA + H2O → 3(S),12(R)-dihydroxy-5-oxo-eicosa-(8E,10E,14Z)-trienoyl-CoA  (peroxisome)
   Genes: HADHA and EHHADH and ECI1 and ECI2
   Evidence: PMID 7649996

89. MAR01166, EC 1.1.1.35, 1.1.1.211
   3(S),12(R)-dihydroxy-5-oxo-eicosa-(8E,10E,14Z)-trienoyl-CoA + NAD+ → 3,5-dioxo-12(R)-hydroxy-eicosa-(8E,10E,14Z)-trienoyl-CoA + H+ + NADH  (peroxisome)
   Genes: ACAA1 and EHHADH and HSD17B4
   Evidence: PMID 7649996

90. MAR01168, EC 2.3.1.16
   3,5-dioxo-12(R)-hydroxy-eicosa-(8E,10E,14Z)-trienoyl-CoA + CoA → 3-oxo-10(R)-hydroxy-octadeca-(6E,8E,12Z)-trienoyl-CoA + acetyl-CoA  (peroxisome)
   Genes: ACAA1 and MYO5B
   Evidence: PMID 7649996

91. MAR01171, EC 3.1.2.2
   3-oxo-10(R)-hydroxy-octadeca-(6E,8E,12Z)-trienoyl-CoA + H2O → 3-oxo-10(R)-hydroxy-octadeca-(6E,8E,12Z)-trienoate + CoA + H+  (peroxisome)
   Genes: ACOT7 or ACOT2 or BAAT or ACOT4 or ACOT1 or ACOT6
   Evidence: PMID 11673457

92. MAR01186
   5-oxo-(6E)-12-epi-LTB4 ⇌ 5-oxo-12-HETE  (cytosol)
   Evidence: PMID 1326548, 7929234

93. MAR01190, EC 1.1.1.184
   5-oxo-(6E)-12-epi-LTB4 + H+ + NADPH ⇌ 6-trans-12-epi-LTB4 + NADP+  (cytosol)
   Genes: DHRS4 or CBR1 or CBR3
   Evidence: PMID 9694844

94. MAR01191, EC 1.1.1.184
   5-oxo-(6E)-12-epi-LTB4 + H+ + NADPH ⇌ 6-trans-12-epi-LTB4 + NADP+  (mitochondria)
   Genes: DHRS4 or CBR1 or CBR3
   Evidence: PMID 9694844

95. MAR01192, EC 1.1.1.184
   5-oxo-(6E)-12-epi-LTB4 + H+ + NADPH ⇌ 6-trans-12-epi-LTB4 + NADP+  (peroxisome)
   Genes: DHRS4 or CBR1 or CBR3
   Evidence: PMID 9694844

96. MAR01193, EC 1.14.14.1
   5-oxo-(6E)-12-epi-LTB4 + H+ + NADPH ⇌ 6,7-dihydro-5-oxo-12-epi-LTB4 + NADP+  (cytosol)
   Genes: CYP3A43 or CYP2D6 or CYP3A5 or CYP2C18 or CYP2E1 or CYP2J2 or CYP19A1 or CYP1B1 or CYP2C9 or CYP2C8 or CYP1A1 or CYP1A2 or CYP4B1 or CYP2U1 or CYP3A4 or CYP3A7 or CYP2C19 or CYP2S1 or CYP4F11 or CYP4Z1 or CYP4F12 or CYP4X1 or CYP4F8 or CYP2B6 or CYP2F1 or CYP2A13 or CYP2A7 or CYP2A6 or CYP3A7-CYP3A51P
   Evidence: PMID 9694844

97. MAR01197
   6,7-dihydro-12-epi-LTB4 + NADP+ ⇌ 6,7-dihydro-5-oxo-12-epi-LTB4 + H+ + NADPH  (cytosol)

98. MAR01200, EC 6.2.1.3
   5-oxo-12(S)-hydroxy-eicosa-(8E,10E,14Z)-trienoyl-CoA + AMP + PPi ⇌ 6,7-dihydro-5-oxo-12-epi-LTB4 + ATP + CoA  (cytosol)
   Genes: ACSL4 or ACSBG1 or ACSL3 or ACSBG2 or SLC27A2 or ACSL1 or ACSL6 or ACSL5 or MEIKIN
   Evidence: PMID 9784915

99. MAR01194, EC 1.14.14.1
   5-oxo-(6E)-12-epi-LTB4 + H+ + NADPH ⇌ 6,7-dihydro-5-oxo-12-epi-LTB4 + NADP+  (mitochondria)
   Genes: CYP3A43 or CYP2D6 or CYP3A5 or CYP2C18 or CYP2E1 or CYP2J2 or CYP19A1 or CYP1B1 or CYP2C9 or CYP2C8 or CYP1A1 or CYP1A2 or CYP4B1 or CYP2U1 or CYP3A4 or CYP3A7 or CYP2C19 or CYP2S1 or CYP4F11 or CYP4Z1 or CYP4F12 or CYP4X1 or CYP4F8 or CYP2B6 or CYP2F1 or CYP2A13 or CYP2A7 or CYP2A6 or CYP3A7-CYP3A51P
   Evidence: PMID 9694844

100. MAR01198
   6,7-dihydro-12-epi-LTB4 + NADP+ ⇌ 6,7-dihydro-5-oxo-12-epi-LTB4 + H+ + NADPH  (mitochondria)

101. MAR01201, EC 6.2.1.3
   5-oxo-12(S)-hydroxy-eicosa-(8E,10E,14Z)-trienoyl-CoA + AMP + PPi ⇌ 6,7-dihydro-5-oxo-12-epi-LTB4 + ATP + CoA  (mitochondria)
   Genes: ACSL4 or ACSBG1 or ACSL3 or ACSBG2 or SLC27A2 or ACSL1 or ACSL6 or ACSL5 or MEIKIN
   Evidence: PMID 9784915

102. MAR01195, EC 1.14.14.1
   5-oxo-(6E)-12-epi-LTB4 + H+ + NADPH ⇌ 6,7-dihydro-5-oxo-12-epi-LTB4 + NADP+  (endoplasmic reticulum)
   Genes: CYP3A43 or CYP2D6 or CYP3A5 or CYP2C18 or CYP2E1 or CYP2J2 or CYP19A1 or CYP1B1 or CYP2C9 or CYP2C8 or CYP1A1 or CYP1A2 or CYP4B1 or CYP2U1 or CYP3A4 or CYP3A7 or CYP2C19 or CYP2S1 or CYP4F11 or CYP4Z1 or CYP4F12 or CYP4X1 or CYP4F8 or CYP2B6 or CYP2F1 or CYP2A13 or CYP2A7 or CYP2A6 or CYP3A7-CYP3A51P
   Evidence: PMID 9694844

103. MAR01202, EC 6.2.1.3
   5-oxo-12(S)-hydroxy-eicosa-(8E,10E,14Z)-trienoyl-CoA + AMP + PPi ⇌ 6,7-dihydro-5-oxo-12-epi-LTB4 + ATP + CoA  (endoplasmic reticulum)
   Genes: ACSL4 or ACSBG1 or ACSL3 or ACSBG2 or SLC27A2 or ACSL1 or ACSL6 or ACSL5 or MEIKIN
   Evidence: PMID 9784915

104. MAR01196, EC 1.14.14.1
   5-oxo-(6E)-12-epi-LTB4 + H+ + NADPH ⇌ 6,7-dihydro-5-oxo-12-epi-LTB4 + NADP+  (peroxisome)
   Genes: CYP3A43 or CYP2D6 or CYP3A5 or CYP2C18 or CYP2E1 or CYP2J2 or CYP19A1 or CYP1B1 or CYP2C9 or CYP2C8 or CYP1A1 or CYP1A2 or CYP4B1 or CYP2U1 or CYP3A4 or CYP3A7 or CYP2C19 or CYP2S1 or CYP4F11 or CYP4Z1 or CYP4F12 or CYP4X1 or CYP4F8 or CYP2B6 or CYP2F1 or CYP2A13 or CYP2A7 or CYP2A6 or CYP3A7-CYP3A51P
   Evidence: PMID 9694844

105. MAR01199
   6,7-dihydro-12-epi-LTB4 + NADP+ ⇌ 6,7-dihydro-5-oxo-12-epi-LTB4 + H+ + NADPH  (peroxisome)

106. MAR01203, EC 6.2.1.3
   5-oxo-12(S)-hydroxy-eicosa-(8E,10E,14Z)-trienoyl-CoA + AMP + PPi ⇌ 6,7-dihydro-5-oxo-12-epi-LTB4 + ATP + CoA  (peroxisome)
   Genes: ACSL4 or ACSBG1 or ACSL3 or ACSBG2 or SLC27A2 or ACSL1 or ACSL6 or ACSL5 or MEIKIN
   Evidence: PMID 9784915

107. MAR01204, EC 1.3.3.6
   5-oxo-12(S)-hydroxy-eicosa-(8E,10E,14Z)-trienoyl-CoA + O2 → 5-oxo-12(S)-hydroxy-eicosa-(2E,8E,10E,14Z)-tetraenoyl-CoA + H2O2  (mitochondria)
   Genes: ACOX3 or ACOX1
   Evidence: PMID 7649996

108. MAR01206, EC 4.2.1.17
   5-oxo-12(S)-hydroxy-eicosa-(2E,8E,10E,14Z)-tetraenoyl-CoA + H2O → 3(S),12(S)-dihydroxy-5-oxo-eicosa-(8E,10E,14Z)-trienoyl-CoA  (mitochondria)
   Genes: HADHA and EHHADH and ECHS1
   Evidence: PMID 7649996

109. MAR01208, EC 1.1.1.35, 1.1.1.211
   3(S),12(S)-dihydroxy-5-oxo-eicosa-(8E,10E,14Z)-trienoyl-CoA + NAD+ → 3,5-dioxo-12(S)-hydroxy-eicosa-(8E,10E,14Z)-trienoyl-CoA + H+ + NADH  (mitochondria)
   Genes: HSD17B10 and HADHA and HADH
   Evidence: PMID 7649996

110. MAR01210, EC 2.3.1.16, 1.1.1.211
   3,5-dioxo-12(S)-hydroxy-eicosa-(8E,10E,14Z)-trienoyl-CoA + CoA → 3-oxo-10(S)-hydroxy-octadeca-(6E,8E,12Z)-trienoyl-CoA + acetyl-CoA  (mitochondria)
   Genes: HADHA and HADHB and ACAA2
   Evidence: PMID 7649996

111. MAR01212, EC 3.1.2.2
   3-oxo-10(S)-hydroxy-octadeca-(6E,8E,12Z)-trienoyl-CoA + H2O → 3-oxo-10(S)-hydroxy-octadeca-(6E,8E,12Z)-trienoate + CoA + H+  (mitochondria)
   Genes: ACOT7 or ACOT2 or BAAT or ACOT4 or ACOT1 or ACOT6
   Evidence: PMID 11673457

112. MAR01205, EC 1.3.3.6
   5-oxo-12(S)-hydroxy-eicosa-(8E,10E,14Z)-trienoyl-CoA + O2 → 5-oxo-12(S)-hydroxy-eicosa-(2E,8E,10E,14Z)-tetraenoyl-CoA + H2O2  (peroxisome)
   Genes: ACOX3 or ACOX1
   Evidence: PMID 7649996

113. MAR01207, EC 4.2.1.17
   5-oxo-12(S)-hydroxy-eicosa-(2E,8E,10E,14Z)-tetraenoyl-CoA + H2O → 3(S),12(S)-dihydroxy-5-oxo-eicosa-(8E,10E,14Z)-trienoyl-CoA  (peroxisome)
   Genes: HADHA and EHHADH and ECI1 and ECI2
   Evidence: PMID 7649996

114. MAR01209, EC 1.1.1.35, 1.1.1.211
   3(S),12(S)-dihydroxy-5-oxo-eicosa-(8E,10E,14Z)-trienoyl-CoA + NAD+ → 3,5-dioxo-12(S)-hydroxy-eicosa-(8E,10E,14Z)-trienoyl-CoA + H+ + NADH  (peroxisome)
   Genes: ACAA1 and EHHADH and HSD17B4
   Evidence: PMID 7649996

115. MAR01211, EC 2.3.1.16
   3,5-dioxo-12(S)-hydroxy-eicosa-(8E,10E,14Z)-trienoyl-CoA + CoA → 3-oxo-10(S)-hydroxy-octadeca-(6E,8E,12Z)-trienoyl-CoA + acetyl-CoA  (peroxisome)
   Genes: ACAA1 and MYO5B
   Evidence: PMID 7649996

116. MAR01213, EC 3.1.2.2
   3-oxo-10(S)-hydroxy-octadeca-(6E,8E,12Z)-trienoyl-CoA + H2O → 3-oxo-10(S)-hydroxy-octadeca-(6E,8E,12Z)-trienoate + CoA + H+  (peroxisome)
   Genes: ACOT7 or ACOT2 or BAAT or ACOT4 or ACOT1 or ACOT6
   Evidence: PMID 11673457

117. MAR01245, EC 1.1.1.184
   20-COOH-10,11-dihydro-LTB4 + NADP+ → 20-COOH-LTB4 + H+ + NADPH  (mitochondria)
   Genes: DHRS4 or CBR1 or CBR3
   Evidence: PMID 9862787, 8847485

118. MAR01133, EC 1.2.1.3
   20-COOH-LTB4 + 2 H+ + NADH → 20-oxo-LTB4 + H2O + NAD+  (mitochondria)
   Genes: ALDH3A2 or ALDH2 or ALDH1B1 or ALDH9A1 or ALDH7A1
   Evidence: PMID 9799565, 9862787, 11368003 Closed in the default model.

119. MAR01247
   20-COOH-LTB4 + CoA + FAD + H2O + NAD+ → 18-COOH-LTB4 + acetyl-CoA + FADH2 + H+ + NADH  (mitochondria)

120. MAR01249, EC 6.2.1.3
   20-COOH-LTB4 + ATP + CoA ⇌ 20-CoA-20-oxo-LTB4 + AMP + PPi  (mitochondria)
   Genes: ACSL4 or ACSBG1 or ACSL3 or ACSBG2 or SLC27A2 or ACSL1 or ACSL6 or ACSL5 or MEIKIN
   Evidence: PMID 9784915

121. MAR01253, EC 1.3.3.6
   20-CoA-20-oxo-LTB4 + O2 → (18E)-20-oxo-20-CoA-LTB4 + H2O2  (mitochondria)
   Genes: ACOX3 or ACOX1
   Evidence: PMID 12054595

122. MAR01255, EC 4.2.1.17
   (18E)-20-oxo-20-CoA-LTB4 + H2O → 20-CoA-20-oxo-18r-hydroxy-LTB4  (mitochondria)
   Genes: HADHA and EHHADH and ECHS1
   Evidence: PMID 12054595

123. MAR01257, EC 1.1.1.35, 1.1.1.211
   20-CoA-20-oxo-18r-hydroxy-LTB4 + NAD+ → 18,20-dioxo-20-CoA-LTB4 + H+ + NADH  (mitochondria)
   Genes: HSD17B10 and HADHA and HADH
   Evidence: PMID 12054595

124. MAR01259, EC 2.3.1.16, 1.1.1.211
   18,20-dioxo-20-CoA-LTB4 + CoA → 18-CoA-18-oxo-dinor-LTB4 + acetyl-CoA  (mitochondria)
   Genes: HADHA and HADHB and ACAA2
   Evidence: PMID 12054595

125. MAR01261, EC 3.1.2.2
   18-CoA-18-oxo-dinor-LTB4 + H2O → CoA + H+ + omega-carboxy-trinor-LTB4  (mitochondria)
   Genes: ACOT7 or ACOT2 or BAAT or ACOT4 or ACOT1 or ACOT6
   Evidence: PMID 11673457

126. MAR01246, EC 1.1.1.184
   20-COOH-10,11-dihydro-LTB4 + NADP+ → 20-COOH-LTB4 + H+ + NADPH  (peroxisome)
   Genes: DHRS4 or CBR1 or CBR3
   Evidence: PMID 9862787, 8847485 Closed in the default model.

127. MAR01251, EC 6.2.1.3
   20-COOH-LTB4 + ATP + CoA ⇌ 20-CoA-20-oxo-LTB4 + AMP + PPi  (peroxisome)
   Genes: ACSL4 or ACSBG1 or ACSL3 or ACSBG2 or SLC27A2 or ACSL1 or ACSL6 or ACSL5 or MEIKIN
   Evidence: PMID 9784915

128. MAR01254, EC 1.3.3.6
   20-CoA-20-oxo-LTB4 + O2 → (18E)-20-oxo-20-CoA-LTB4 + H2O2  (peroxisome)
   Genes: ACOX3 or ACOX1
   Evidence: PMID 12054595

129. MAR01256, EC 4.2.1.17
   (18E)-20-oxo-20-CoA-LTB4 + H2O → 20-CoA-20-oxo-18r-hydroxy-LTB4  (peroxisome)
   Genes: HADHA and EHHADH and ECI1 and ECI2
   Evidence: PMID 12054595

130. MAR01258, EC 1.1.1.35, 1.1.1.211
   20-CoA-20-oxo-18r-hydroxy-LTB4 + NAD+ → 18,20-dioxo-20-CoA-LTB4 + H+ + NADH  (peroxisome)
   Genes: ACAA1 and EHHADH and HSD17B4
   Evidence: PMID 12054595

131. MAR01260, EC 2.3.1.16
   18,20-dioxo-20-CoA-LTB4 + CoA → 18-CoA-18-oxo-dinor-LTB4 + acetyl-CoA  (peroxisome)
   Genes: ACAA1 and MYO5B
   Evidence: PMID 12054595

132. MAR01262, EC 3.1.2.2
   18-CoA-18-oxo-dinor-LTB4 + H2O → CoA + H+ + omega-carboxy-trinor-LTB4  (peroxisome)
   Genes: ACOT7 or ACOT2 or BAAT or ACOT4 or ACOT1 or ACOT6
   Evidence: PMID 11673457

133. MAR01250, EC 6.2.1.3
   20-COOH-LTB4 + ATP + CoA → 20-CoA-20-oxo-LTB4 + AMP + PPi  (endoplasmic reticulum)
   Genes: ACSL4 or ACSBG1 or ACSL3 or ACSBG2 or SLC27A2 or ACSL1 or ACSL6 or ACSL5 or MEIKIN
   Evidence: PMID 9784915 Closed in the default model.

134. MAR01264, EC 6.2.1.3
   10,11-dihydro-LTB4-CoA + AMP + PPi → 10,11-dihydro-LTB4 + ATP + CoA  (mitochondria)
   Genes: ACSL4 or ACSBG1 or ACSL3 or ACSBG2 or SLC27A2 or ACSL1 or ACSL6 or ACSL5 or MEIKIN
   Evidence: PMID 9784915 Closed in the default model.

135. MAR01265, EC 6.2.1.3
   10,11-dihydro-LTB4-CoA + AMP + PPi → 10,11-dihydro-LTB4 + ATP + CoA  (endoplasmic reticulum)
   Genes: ACSL4 or ACSBG1 or ACSL3 or ACSBG2 or SLC27A2 or ACSL1 or ACSL6 or ACSL5 or MEIKIN
   Evidence: PMID 9784915 Closed in the default model.

136. MAR01235, EC 1.14.13.30
   10,11-dihydro-LTB4 + H+ + NADPH + O2 → 20-OH-10,11-dihydro-LTB4 + H2O + NADP+  (endoplasmic reticulum)
   Genes: CYP4F11 or CYP4F22 or CYP4F2 or CYP4F8 or CYP4F3
   Evidence: PMID 9862787, 8244977 Closed in the default model.

137. MAR01237, EC 1.14.13.30
   20-OH-10,11-dihydro-LTB4 + H+ + NADPH + O2 → 10,11-dihydro-20-dihydroxy-LTB4 + H2O + NADP+  (endoplasmic reticulum)
   Genes: CYP4F11 or CYP4F22 or CYP4F2 or CYP4F8 or CYP4F3
   Evidence: PMID 9862787, 8244977 Closed in the default model.

138. MAR01239, EC 1.14.13.30
   10,11-dihydro-20-dihydroxy-LTB4 + H+ + NADPH + O2 → 10,11-dihydro-20-trihydroxy-LTB4 + H2O + NADP+  (endoplasmic reticulum)
   Genes: CYP4F11 or CYP4F22 or CYP4F2 or CYP4F8 or CYP4F3
   Evidence: PMID 9862787, 8244977 Closed in the default model.

139. MAR01266, EC 6.2.1.3
   10,11-dihydro-LTB4-CoA + AMP + PPi → 10,11-dihydro-LTB4 + ATP + CoA  (peroxisome)
   Genes: ACSL4 or ACSBG1 or ACSL3 or ACSBG2 or SLC27A2 or ACSL1 or ACSL6 or ACSL5 or MEIKIN
   Evidence: PMID 9784915 Closed in the default model.

140. MAR01270, EC 1.3.3.6
   10,11-dihydro-LTB4-CoA + O2 → 5(S),12(R)-dihydroxy-eicosa-2,8-trans-6,14-cis-tetraenoyl-CoA + H2O2  (mitochondria)
   Genes: ACOX3 or ACOX1
   Evidence: PMID 11368003, 9862787

141. MAR01272, EC 4.2.1.17
   5(S),12(R)-dihydroxy-eicosa-2,8-trans-6,14-cis-tetraenoyl-CoA + H2O → 3(S),5(S),12(R)-trihydroxy-eicosa-8-trans-6,14-cis-trienoyl-CoA  (mitochondria)
   Genes: HADHA and EHHADH and ECHS1
   Evidence: PMID 11368003, 9862787

142. MAR01274, EC 1.1.1.35, 1.1.1.211
   3(S),5(S),12(R)-trihydroxy-eicosa-8-trans-6,14-cis-trienoyl-CoA + NAD+ → 3-oxo-5(S),12(R)-dihydroxy-eicosa-8-trans-6,14-cis-trienoyl-CoA + H+ + NADH  (mitochondria)
   Genes: HSD17B10 and HADHA and HADH
   Evidence: PMID 11368003, 9862787

143. MAR01276, EC 2.3.1.16, 1.1.1.211
   3-oxo-5(S),12(R)-dihydroxy-eicosa-8-trans-6,14-cis-trienoyl-CoA + CoA → 3(S),10(R)-OH-octadeca-6-trans-4,12-cis-trienoyl-CoA + acetyl-CoA  (mitochondria)
   Genes: HADHA and HADHB and ACAA2
   Evidence: PMID 9862787, 11368003

144. MAR01278, EC 3.1.2.2
   3(S),10(R)-OH-octadeca-6-trans-4,12-cis-trienoyl-CoA + H2O → 3(S),10(R)-OH-octadeca-6-trans-4,12-cis-trienoate + CoA + H+  (mitochondria)
   Genes: ACOT7 or ACOT2 or BAAT or ACOT4 or ACOT1 or ACOT6
   Evidence: PMID 11673457

145. MAR01271, EC 1.3.3.6
   10,11-dihydro-LTB4-CoA + O2 → 5(S),12(R)-dihydroxy-eicosa-2,8-trans-6,14-cis-tetraenoyl-CoA + H2O2  (peroxisome)
   Genes: ACOX3 or ACOX1
   Evidence: PMID 11368003, 9862787

146. MAR01273, EC 4.2.1.17
   5(S),12(R)-dihydroxy-eicosa-2,8-trans-6,14-cis-tetraenoyl-CoA + H2O → 3(S),5(S),12(R)-trihydroxy-eicosa-8-trans-6,14-cis-trienoyl-CoA  (peroxisome)
   Genes: HADHA and EHHADH and ECI1 and ECI2
   Evidence: PMID 11368003, 9862787

147. MAR01275, EC 1.1.1.35, 1.1.1.211
   3(S),5(S),12(R)-trihydroxy-eicosa-8-trans-6,14-cis-trienoyl-CoA + NAD+ → 3-oxo-5(S),12(R)-dihydroxy-eicosa-8-trans-6,14-cis-trienoyl-CoA + H+ + NADH  (peroxisome)
   Genes: ACAA1 and EHHADH and HSD17B4
   Evidence: PMID 11368003, 9862787

148. MAR01277, EC 2.3.1.16
   3-oxo-5(S),12(R)-dihydroxy-eicosa-8-trans-6,14-cis-trienoyl-CoA + CoA → 3(S),10(R)-OH-octadeca-6-trans-4,12-cis-trienoyl-CoA + acetyl-CoA  (peroxisome)
   Genes: ACAA1 and MYO5B
   Evidence: PMID 9862787, 11368003

149. MAR01279, EC 3.1.2.2
   3(S),10(R)-OH-octadeca-6-trans-4,12-cis-trienoyl-CoA + H2O → 3(S),10(R)-OH-octadeca-6-trans-4,12-cis-trienoate + CoA + H+  (peroxisome)
   Genes: ACOT7 or ACOT2 or BAAT or ACOT4 or ACOT1 or ACOT6
   Evidence: PMID 11673457

150. MAR01280, EC 1.1.1.184
   10,11-dihydro-12-epi-LTB4 + NADP+ → 10,11-dihydro-12-oxo-LTB4 + H+ + NADPH  (cytosol)
   Genes: DHRS4 or CBR1 or CBR3 Closed in the default model.

151. MAR01281, EC 1.1.1.184
   10,11-dihydro-12-epi-LTB4 + NADP+ → 10,11-dihydro-12-oxo-LTB4 + H+ + NADPH  (mitochondria)
   Genes: DHRS4 or CBR1 or CBR3 Closed in the default model.

152. MAR01285
   10,11-dihydro-12-epi-LTB4 → 10,11-dihydro-LTB4  (cytosol)
   Evidence: PMID 9862787, 8244977 Closed in the default model.

153. MAR01287, EC 1.14.13.34
   H+ + leukotriene E4 + NADPH + O2 → 20-hydroxy-LTE4 + H2O + NADP+  (peroxisome)
   Evidence: PMID 12054595

154. MAR01288, EC 1.1.1.1
   20-hydroxy-LTE4 + NAD+ → 20-oxo-LTE4 + H+ + NADH  (peroxisome)
   Genes: ADHFE1 or ADH6 or ADH1A or ADH7 or ADH1B or ADH5 or ADH4 or ADH1C
   Evidence: PMID 12054595

155. MAR01289, EC 1.2.1.3
   20-oxo-LTE4 + H2O + NAD+ → 20-COOH-LTE4 + 2 H+ + NADH  (peroxisome)
   Genes: ALDH3A2 or ALDH2 or ALDH1B1 or ALDH9A1 or ALDH7A1
   Evidence: PMID 12054595

156. MAR01290, EC 6.2.1.3
   20-COOH-LTE4-CoA + AMP + PPi ⇌ 20-COOH-LTE4 + ATP + CoA  (peroxisome)
   Genes: ACSL4 or ACSBG1 or ACSL3 or ACSBG2 or SLC27A2 or ACSL1 or ACSL6 or ACSL5 or MEIKIN
   Evidence: PMID 9784915

157. MAR01291, EC 1.3.3.6
   20-COOH-LTE4-CoA + O2 → (18E)-20-oxo-20-CoA-LTE4 + H2O2  (peroxisome)
   Genes: ACOX3 or ACOX1
   Evidence: PMID 12054595

158. MAR01292, EC 4.2.1.17
   (18E)-20-oxo-20-CoA-LTE4 + H2O → 18(R)-hydroxy-20-oxo-20-CoA-LTE4  (peroxisome)
   Genes: HADHA and EHHADH and ECI1 and ECI2
   Evidence: PMID 12054595

159. MAR01293, EC 1.1.1.35, 1.1.1.211
   18(R)-hydroxy-20-oxo-20-CoA-LTE4 + NAD+ → 20-COOH-18-oxo-LTE4-CoA + H+ + NADH  (peroxisome)
   Genes: ACAA1 and EHHADH and HSD17B4
   Evidence: PMID 12054595, 12054595

160. MAR01294, EC 2.3.1.16
   20-COOH-18-oxo-LTE4-CoA + CoA → acetyl-CoA + omega-COOH-dinor-LTE4-CoA  (peroxisome)
   Genes: ACAA1 and MYO5B
   Evidence: PMID 12054595

161. MAR01295, EC 3.1.2.2
   18-COOH-LTE4 + CoA + H+ ⇌ H2O + omega-COOH-dinor-LTE4-CoA  (peroxisome)
   Genes: ACOT7 or ACOT2 or BAAT or ACOT4 or ACOT1 or ACOT6
   Evidence: PMID 11673457

162. MAR01296, EC 1.3.3.6
   O2 + omega-COOH-dinor-LTE4-CoA → 18-COOH-(16E)-dinor-LTE5-CoA + H2O2  (peroxisome)
   Genes: ACAA1 or ACOX3 or ACOX1 or ACOX2
   Evidence: PMID 12054595

163. MAR01297, EC 1.3.1.34
   18-COOH-(15E)-dinor-LTE4-CoA + NADP+ ⇌ 18-COOH-(16E)-dinor-LTE5-CoA + H+ + NADPH  (peroxisome)
   Genes: DECR1 or DECR2
   Evidence: PMID 12054595

164. MAR01298, EC 5.3.3.8
   16e-18-oxo-18-CoA-dinor-LTE4 ⇌ 18-COOH-(15E)-dinor-LTE4-CoA  (peroxisome)
   Genes: HADHA and EHHADH and ECI1 and ECI2
   Evidence: PMID 12054595

165. MAR01299, EC 4.2.1.17
   16e-18-oxo-18-CoA-dinor-LTE4 + H2O → 16(S)-hydroxy-18-oxo-18-CoA-LTE4  (peroxisome)
   Genes: HADHA and EHHADH and ECI1 and ECI2
   Evidence: PMID 12054595

166. MAR01300, EC 1.1.1.35, 1.1.1.211
   16(S)-hydroxy-18-oxo-18-CoA-LTE4 + NAD+ → 16,18-oxo-18-CoA-dinor-LTE4 + H+ + NADH  (peroxisome)
   Genes: ACAA1 and EHHADH and HSD17B4
   Evidence: PMID 12054595, 12054595

167. MAR01301, EC 2.3.1.16
   16e-18-oxo-18-CoA-dinor-LTE4 + CoA + H2O → acetyl-CoA + 5 H+ + omega-COOH-tetranor-LTE3-CoA  (peroxisome)
   Genes: ACAA1 and MYO5B

168. MAR01303, EC 1.3.3.6
   3 H+ + O2 + omega-COOH-tetranor-LTE3-CoA → (13E)-tetranor-16-oxo-16-CoA-LTE4 + H2O2  (peroxisome)
   Genes: ACOX3 or ACOX1

169. MAR01304, EC 3.1.2.2
   (13E)-tetranor-16-oxo-16-CoA-LTE4 + H2O → (13E)-tetranor-16-carboxy-LTE4 + CoA + H+  (peroxisome)
   Genes: ACOT7 or ACOT2 or BAAT or ACOT4 or ACOT1 or ACOT6
   Evidence: PMID 11673457